Lactobacillus plantarum strain I08 (Tjmoutinho/Lactobacillus): Starch and sucrose metabolism
Organism: Lactiplantibacillus plantarum
8 reactions and 13 genes.
The model file names no subsystems; reactions are grouped by the subsystem or pathway that their identifiers have in BiGG, VMH, KEGG or MetaCyc, so a group may be only a fragment of its pathway.

reaction | equation | compartment | EC | gene rule | PMID
ATP:alpha-D-glucose-1-phosphate adenylyltransferase | ATP + Glucose-1-phosphate ⇌ PPi + ADPglucose | cytosol | 2.7.7.27 | 1590_._340_._peg_._247 and 1590_._340_._peg_._248 | -
alpha,alpha-Trehalose:orthophosphate beta-D-glucosyltransferase | Phosphate + TRHL ⇌ D-Glucose + beta-D-Glucose 1-phosphate | cytosol | 2.4.1.64 | 1590_._340_._peg_._381 or 1590_._340_._peg_._726 | -
Maltose:phosphate 1-beta-D-glucosyltransferase | Phosphate + Maltose ⇌ D-Glucose + beta-D-Glucose 1-phosphate | cytosol | 2.4.1.8 | 1590_._340_._peg_._381 or 1590_._340_._peg_._726 | -
alpha,alpha-Trehalose-6-phosphate phosphoglucohydrolase | H2O + Trehalose 6-phosphate ⇌ D-Glucose + D-glucose-6-phosphate | cytosol | 3.2.1.122, 3.2.1.93 | 1590_._340_._peg_._2502 or 1590_._340_._peg_._451 | -
Maltodextrin glucosidase (maltotriose) | H2O + Amylotriose ⇌ D-Glucose + Maltose | cytosol | 2.4.1.8, 3.2.1.20 | 1590_._340_._peg_._374 or 1590_._340_._peg_._388 or 1590_._340_._peg_._391 | -
maltose glucohydrolase | H2O + Maltose → 2 D-Glucose | cytosol | 3.2.1.20 | (1590_._340_._peg_._374 or 1590_._340_._peg_._388 or 1590_._340_._peg_._391) or 1590_._340_._peg_._118 | -
beta-D-Glucose 1-phosphate 1,6-phosphomutase | beta-D-Glucose 1-phosphate ⇌ beta-D-Glucose 6-phosphate | cytosol | 5.4.2.6 | (1590_._340_._peg_._254 or 1590_._340_._peg_._281) or (1590_._340_._peg_._254 or 1590_._340_._peg_._281) | -
3-phospho-D-glyceroyl-phosphate:alpha-D-glucose-1-phosphate 6-phosphotransferase | H+ + Glucose-1-phosphate + 1,3-Bisphospho-D-glycerate ⇌ 3-Phosphoglycerate + alpha-D-glucose-1,6-biphosphate | cytosol | 2.7.1.106 | 1590_._340_._peg_._1148 | -

Genes: 1590_._340_._peg_._374, 1590_._340_._peg_._388, 1590_._340_._peg_._391, 1590_._340_._peg_._118, 1590_._340_._peg_._247, 1590_._340_._peg_._248, 1590_._340_._peg_._381, 1590_._340_._peg_._726, 1590_._340_._peg_._1148, 1590_._340_._peg_._254, 1590_._340_._peg_._281, 1590_._340_._peg_._2502, 1590_._340_._peg_._451